One subsystem of AGORA2 Streptococcus sanguinis VMC66, a genome-scale metabolic model of Streptococcus sanguinis VMC66, version 2.01: 13 reactions and 18 genes.

1. aspartate kinase, irreversible
   L-aspartate + ATP -> 4-Phospho-L-aspartate + ADP  (cytosol)
   Genes: 888825.3.1548.peg

2. aspartate-semialdehyde dehydrogenase, EC 1.2.1.11
   L-Aspartate 4-semialdehyde + Nicotinamide adenine dinucleotide phosphate + hydrogenphosphate <-> 4-Phospho-L-aspartate + proton + Nicotinamide adenine dinucleotide phosphate - reduced  (cytosol)
   Genes: 888825.3.502_2.peg

3. choline dehydrogenase, EC 1.1.1.-, 1.1.1.1
   Choline + Nicotinamide adenine dinucleotide -> betaine aldehyde + proton + Nicotinamide adenine dinucleotide - reduced  (cytosol)
   Genes: HMPREF9398_RS08065 or HMPREF9398_RS10620 or WP_002896393.1 or HMPREF9398_RS01845 or HMPREF9398_RS03700

4. glycine cleavage complex, EC 2.1.2.10
   S-Aminomethyldihydrolipoylprotein + 5,6,7,8-Tetrahydrofolate -> Dihydrolipolprotein + 5,10-Methylenetetrahydrofolate + Ammonium  (cytosol)
   Genes: HMPREF9398_RS08270 or WP_002894333.1

5. Glycine Hydroxymethyltransferase, Reversible, EC 2.1.2.1
   L-serine + 5,6,7,8-Tetrahydrofolate <-> Glycine + Water + 5,10-Methylenetetrahydrofolate  (cytosol)
   Genes: 888825.3.537.peg

6. homoserine dehydrogenase (NADH), EC 1.1.1.3
   L-homoserine + Nicotinamide adenine dinucleotide <-> L-Aspartate 4-semialdehyde + proton + Nicotinamide adenine dinucleotide - reduced  (cytosol)
   Genes: 888825.3.639.peg

7. homoserine dehydrogenase (NADPH), EC 1.1.1.3
   L-homoserine + Nicotinamide adenine dinucleotide phosphate <-> L-Aspartate 4-semialdehyde + proton + Nicotinamide adenine dinucleotide phosphate - reduced  (cytosol)
   Genes: 888825.3.639.peg

8. homoserine kinase, EC 2.7.1.39
   ATP + L-homoserine -> ADP + proton + O-phosphonato-L-homoserine(2-)  (cytosol)
   Genes: 888825.3.638_6.peg

9. Threonine Synthase, EC 4.2.3.1
   Water + O-phosphonato-L-homoserine(2-) -> hydrogenphosphate + L-threonine  (cytosol)
   Genes: 888825.3.2060.peg

10. L-Threonine Deaminase, EC 4.3.1.19
   L-threonine -> 2-Oxobutanoate + Ammonium  (cytosol)
   Genes: 888825.3.1572_1.peg

11. 3-Phospho-D-glycerateNAD+ 2-oxidoreductase, EC 1.1.1.95
   3-Phospho-D-glycerate + Nicotinamide adenine dinucleotide <-> 3-phosphonatooxypyruvate(3-) + proton + Nicotinamide adenine dinucleotide - reduced  (cytosol)
   Genes: 888825.3.2206.peg

12. Phosphoserine Transaminase, EC 2.6.1.52
   3-phosphonatooxypyruvate(3-) + L-glutamate -> 2-Oxoglutarate + O-Phospho-L-serine  (cytosol)
   Genes: 888825.3.2205_2.peg

13. Phosphoserine Phosphatase (L-Serine), EC 3.1.3.3
   Water + O-Phospho-L-serine -> hydrogenphosphate + L-serine  (cytosol)
   Genes: 888825.3.1151_4.peg or 888825.3.786_4.peg

Subsystem: Glycine, serine, alanine, and threonine metabolism